One subsystem of bin93.mdl (vicru93/Community-scale-metabolic-modelling-in-AD), a genome-scale metabolic model of an organism or community that the file does not name: 14 reactions and 18 genes.
The model file names no subsystems; reactions are grouped by the subsystem or pathway that their identifiers have in BiGG, VMH, KEGG or MetaCyc, so a group may be only a fragment of its pathway.

- H2O + Nicotinamide ribonucleotide => Phosphate + N-Ribosylnicotinamide in the cytosol. Nicotinamide ribonucleotide phosphohydrolase (EC 3.1.3.5), encoded by bin93.fa_assembly.RAST.CDS.818 and bin93.fa_assembly.RAST.CDS.818_mRNA. Rhea 30818, 30816; KEGG R02323; MetaNetX MNXR101970.
- Phosphate + N-Ribosylnicotinamide <=> H+ + Nicotinamide + Ribose 1-phosphate in the cytosol. N-Ribosylnicotinamide:orthophosphate ribosyltransferase (EC 2.4.2.1), encoded by bin93.fa_assembly.RAST.CDS.1504_mRNA and bin93.fa_assembly.RAST.CDS.1893 and bin93.fa_assembly.RAST.CDS.1504 and bin93.fa_assembly.RAST.CDS.1893_mRNA. KEGG R02294; MetaNetX MNXR103048.
- Phosphate + Nicotinate D-ribonucleoside <=> H+ + Niacin + Ribose 1-phosphate in the cytosol. Nicotinate D-ribonucleoside:orthophosphate ribosyltransferase (EC 2.4.2.1), encoded by bin93.fa_assembly.RAST.CDS.1504_mRNA and bin93.fa_assembly.RAST.CDS.1893 and bin93.fa_assembly.RAST.CDS.1504 and bin93.fa_assembly.RAST.CDS.1893_mRNA. KEGG R02295; MetaNetX MNXR102011.
- PRPP + Niacin => PPi + Nicotinate ribonucleotide in the cytosol. Nicotinate D-ribonucleotide:diphosphate phosphoribosyltransferase (EC 2.4.2.11), no gene assigned. Rhea 36166, 13396; KEGG R01724; MetaNetX MNXR101909, MNXR101910.
- H2O + Nicotinate ribonucleotide => Phosphate + Nicotinate D-ribonucleoside in the cytosol. Nicotinate D-ribonucleotide phosphohydrolase (EC 3.1.3.5), encoded by bin93.fa_assembly.RAST.CDS.818 and bin93.fa_assembly.RAST.CDS.818_mRNA. Rhea 30938; KEGG R03346; MetaNetX MNXR102027.
- H2O + Nicotinamide ribonucleotide <=> NH3 + Nicotinate ribonucleotide in the cytosol. Nicotinamide-D-ribonucleotide amidohydrolase (EC 3.5.1.42), encoded by bin93.fa_assembly.RAST.CDS.917. Rhea 12401, 12403; KEGG R02322; MetaNetX MNXR101969.
- ATP + Nicotinate ribonucleotide <=> PPi + Deamido-NAD in the cytosol. ATP:nicotinamide-nucleotide adenylyltransferase (EC 2.7.7.1, 2.7.7.18), encoded by bin93.fa_assembly.RAST.CDS.1525 and bin93.fa_assembly.RAST.CDS.1525_mRNA. Rhea 22861, 22863; KEGG R03005; MetaNetX MNXR101978.
- H2O + ATP + L-Glutamine + Deamido-NAD => NAD + PPi + AMP + L-Glutamate + 2 H+ in the cytosol. Deamido-NAD+:L-glutamine amido-ligase (AMP-forming) (EC 6.3.5.1), encoded by bin93.fa_assembly.RAST.CDS.25. Rhea 24385, 24387; KEGG R00257; MetaNetX MNXR97678.
- ATP + NH3 + Deamido-NAD => NAD + PPi + AMP + 2 H+ in the cytosol. deamido-NAD+:ammonia ligase (AMP-forming) (EC 6.3.5.1, 6.3.1.5), encoded by bin93.fa_assembly.RAST.CDS.25. Rhea 21191, 21189; KEGG R00189; MetaNetX MNXR101897.
- ATP + Nicotinamide ribonucleotide => NAD + PPi in the cytosol. ATP:nicotinamide-nucleotide adenylyltransferase (EC 2.7.7.1, 2.7.7.18), encoded by bin93.fa_assembly.RAST.CDS.1525 and bin93.fa_assembly.RAST.CDS.1525_mRNA. Rhea 21361, 21363; KEGG R00137; MetaNetX MNXR95841.
- ATP + NAD <=> NADP + ADP + H+ in the cytosol. ATP:NAD+ 2'-phosphotransferase (EC 2.7.1.23), encoded by bin93.fa_assembly.RAST.CDS.22_mRNA and bin93.fa_assembly.RAST.CDS.22. Rhea 18630, 18632; KEGG R00104; MetaNetX MNXR101882.
- O2 + L-Aspartate => H2O2 + H+ + Iminoaspartate in the cytosol. L-aspartate:oxygen oxidoreductase (EC 1.4.3.16), encoded by bin93.fa_assembly.RAST.CDS.641 and bin93.fa_assembly.RAST.CDS.641_mRNA. Rhea 25879, 25877; KEGG R00481; MetaNetX MNXR96094.
- Glycerone-phosphate + Iminoaspartate => 2 H2O + Phosphate + Quinolinate in the cytosol. glycerone phosphate:iminosuccinate alkyltransferase (cyclizing) (EC 2.5.1.72), encoded by bin93.fa_assembly.RAST.CDS.1625_mRNA and bin93.fa_assembly.RAST.CDS.1625. Rhea 25889, 25891; KEGG R04292; MetaNetX MNXR103400.
- H+ + PRPP + Quinolinate => CO2 + PPi + Nicotinate ribonucleotide in the cytosol. Nicotinate-nucleotide:pyrophosphate phosphoribosyltransferase (carboxylating) (EC 2.4.2.19), encoded by bin93.fa_assembly.RAST.CDS.1759_mRNA and bin93.fa_assembly.RAST.CDS.1759. Rhea 12736, 12735; KEGG R03348; MetaNetX MNXR101980.

Genes: bin93.fa_assembly.RAST.CDS.1625_mRNA, bin93.fa_assembly.RAST.CDS.1625, bin93.fa_assembly.RAST.CDS.818, bin93.fa_assembly.RAST.CDS.818_mRNA, bin93.fa_assembly.RAST.CDS.25, bin93.fa_assembly.RAST.CDS.917, bin93.fa_assembly.RAST.CDS.1759_mRNA, bin93.fa_assembly.RAST.CDS.1759, bin93.fa_assembly.RAST.CDS.1525, bin93.fa_assembly.RAST.CDS.1525_mRNA, bin93.fa_assembly.RAST.CDS.1504_mRNA, bin93.fa_assembly.RAST.CDS.1893, bin93.fa_assembly.RAST.CDS.1504, bin93.fa_assembly.RAST.CDS.1893_mRNA, bin93.fa_assembly.RAST.CDS.22_mRNA, bin93.fa_assembly.RAST.CDS.22, bin93.fa_assembly.RAST.CDS.641, bin93.fa_assembly.RAST.CDS.641_mRNA

Subsystem: Nicotinate and nicotinamide metabolism